NAD and NADP cofactor biosynthesis global in an organism or community that the file does not name
Subsystem of MEint1953Balanced (celawson87/reverseEcology), a genome-scale metabolic model of an organism or community that the file does not name. It holds 3 reactions and 3 genes.

1. NAD kinase (dTTP) (rxn10060), EC 2.7.1.23
   NAD + TTP ⇌ NADP + dTDP  (cytoplasm)
   Genes: kb|g.236103.CDS.1749 or kb|g.236103.CDS.2231

2. ATP:NAD+ 2'-phosphotransferase (rxn00077), EC 2.7.1.23
   NAD + ATP ⇌ ADP + NADP  (cytoplasm)
   Genes: kb|g.236103.CDS.1749 or kb|g.236103.CDS.2231

3. Deamido-NAD+:L-glutamine amido-ligase (AMP-forming) (rxn00190), EC 6.3.5.1
   H2O + ATP + L-Glutamine + Deamido-NAD → NAD + PPi + L-Glutamate + AMP  (cytoplasm)
   Genes: kb|g.236103.CDS.932